# Cardiolipin Biosynthesis CL(10:0/i-16:0/17:0/i-18:0) (SMP0181673, PW183365)

Organism: Homo sapiens
Category: Metabolic

## Description
Cardiolipin (CL) is an important component of the inner mitochondrial membrane where it constitutes about 20% of the total lipid composition. It is essential for the optimal function of numerous enzymes that are involved in mitochondrial energy metabolism (Wikipedia). Cardiolipin biosynthesis occurs mainly in the mitochondria, but there also exists an alternative synthesis route for CDP-diacylglycerol that takes place in the endoplasmic reticulum. This second route may supplement this pathway. All membrane-localized enzymes are coloured dark green in the image. First, dihydroxyacetone phosphate (or glycerone phosphate) from glycolysis is used by the cytosolic enzyme glycerol-3-phosphate dehydrogenase [NAD(+)] to synthesize sn-glycerol 3-phosphate. Second, the mitochondrial outer membrane enzyme glycerol-3-phosphate acyltransferase esterifies an acyl-group to the sn-1 position of sn-glycerol 3-phosphate to form 1-acyl-sn-glycerol 3-phosphate (lysophosphatidic acid or LPA). Third, the enzyme 1-acyl-sn-glycerol-3-phosphate acyltransferase converts LPA into phosphatidic acid (PA or 1,2-diacyl-sn-glycerol 3-phosphate) by esterifying an acyl-group to the sn-2 position of the glycerol backbone. PA is then transferred to the inner mitochondrial membrane to continue cardiolipin synthesis. Fourth, magnesium-dependent phosphatidate cytidylyltransferase catalyzes the conversion of PA into CDP-diacylglycerol. Fifth, CDP-diacylglycerol--glycerol-3-phosphate 3-phosphatidyltransferase synthesizes phosphatidylglycerophosphate (PGP). Sixth, phosphatidylglycerophosphatase and protein-tyrosine phosphatase dephosphorylates PGP to form phosphatidylglycerol (PG). Last, cardiolipin synthase catalyzes the synthesis of cardiolipin by transferring a phosphatidyl group from a second CDP-diacylglycerol to PG. It requires a divalent metal cation cofactor.

## References
PMID 16678169, PMID 21173190, PMID 22409430, PMID 18238778, PMID 16460752, PMID 24549054, PMID 7772607, PMID 14702039, PMID 17974005